Oxidoreduction of electron transfer metabolites in an organism or community that the file does not name
Subsystem of LF_bin_15_pep (JianfengLiu1/Biohydrogen_GEMs_iMeta), a genome-scale metabolic model of an organism or community that the file does not name. It holds 4 reactions and 6 genes.
The model file names no subsystems; reactions are grouped by the subsystem or pathway that their identifiers have in BiGG, VMH, KEGG or MetaCyc, so a group may be only a fragment of its pathway.

1. CO2FO
   Carbon monoxide + Oxidized ferredoxin + H2O -> CO2 + Reduced ferredoxin + 2 H+  (cytosol)
   Genes: LF_bin_15_GM001541

2. FORMATE-DEHYDROGENASE-NADP+-RXN (FDH6r)
   Formate + Nicotinamide adenine dinucleotide phosphate -> CO2 + Nicotinamide adenine dinucleotide phosphate - reduced  (cytosol)
   Genes: LF_bin_15_GM001132

3. FNRR3
   Oxidized ferredoxin + Hydrogen -> Reduced ferredoxin + 2 H+  (cytosol)
   Genes: LF_bin_15_GM001210

4. NADH dehydrogenase (ubiquinone-8 & 3.5 protons) (NADH6), EC 1.6.5.3
   4.5 H+ [cytosol] + Nicotinamide adenine dinucleotide - reduced [cytosol] + Ubiquinone-8 [cytosol] -> 3.5 H+ [extracellular space] + Nicotinamide adenine dinucleotide [cytosol] + Ubiquinol-8 [cytosol]
   Genes: LF_bin_15_GM000718 and LF_bin_15_GM000719 and LF_bin_15_GM001929
   MetaNetX MNXR101873

Genes: LF_bin_15_GM001541, LF_bin_15_GM001132, LF_bin_15_GM001210, LF_bin_15_GM000718, LF_bin_15_GM000719, LF_bin_15_GM001929